Pathway: Sulfur relay system - Campylobacter coli RM5611
KEGG pathway ccoi04122
Organism: Campylobacter coli RM5611 (Prokaryotes > Bacteria > Campylobacterota > Campylobacter)
The steps and any description are KEGG's general ones. This genome's genes are matched to them by orthology.
Class: Genetic Information Processing > Folding, sorting and degradation

## Interactions and regulation (reference wiring, genes placed by orthology)
* Key: -> activation, -| inhibition, => induced expression, =| repressed expression, --- binding, -+- dissociation, ..> indirect effect, -/- lost interaction, ... state change.
* YSU_01320 [moaD] -> YSU_01315 [MOCS2B]
* YSU_03815 [thiS] -> YSU_03820 [thiF]

## Genes
* YSU_07715: cysteine desulfarase [K04487; EC 2.8.1.7]
* YSU_00655: ATP-binding protein [K00566; EC 2.8.1.13]
* YSU_00270: thiouridylase [K00566; EC 2.8.1.13]
* YSU_01315: molybdenum cofactor biosynthesis protein MoaE [K03635; EC 2.8.1.12]
* YSU_08080: molybdenum cofactor biosynthesis protein MoeA [K03639; EC 4.1.99.22]
* YSU_01320: molybdenum cofactor biosynthesis protein MoaD [K03636]
* YSU_07675: molybdenum cofactor biosynthesis protein C [K03637; EC 4.6.1.17]
* YSU_05375: molybdopterin adenylyltransferase [K03831; EC 2.7.7.75]
* YSU_03815: thiamine biosynthesis protein [K03154]
* YSU_03820: thiamine biosynthesis protein ThiF [K03148; EC 2.7.7.73]
